B_stercoris (behzadk/ParaGEM): Xylan Metabolism
Organism: an organism or community that the file does not name
4 reactions and 1 gene.
The model file names no subsystems; reactions are grouped by the subsystem or pathway that their identifiers have in BiGG, VMH, KEGG or MetaCyc, so a group may be only a fragment of its pathway.

reaction | equation | compartment | EC | gene rule | PMID
GLCURS1: Alpha-glucuronidase, de-branching xylan | H2O + Xylan (4 backbone units, 1 glcur side chain) ⇌ D-Glucuronate + Xylotetraose | cytosol | - | - | -
XYLOS1: Exo-xylosidase | 3 H2O + Xylotetraose ⇌ 4 D-Xylose | cytosol | - | EPH20981_1 | -
XYLOS2: Exo-xylosidase | 2 H2O + Xylotriose ⇌ 3 D-Xylose | cytosol | - | EPH20981_1 | -
XYLOS3: Exo-xylosidase | H2O + Xylobiose ⇌ 2 D-Xylose | cytosol | - | EPH20981_1 | -